filtered-Reactions.tbl (DriesClose/Validation-PaRMMoSaHN): neolinustatin bioactivation
Organism: an organism or community that the file does not name
15 reactions and 2 genes.

- H2O + CELB => 2 beta-D-Glucose in the cytosol. cellobiose glucohydrolase (EC 3.2.1.21), encoded by KMAKEL_01810 or KMAKEL_02920.
- H2O + CELB => 2 D-Glucose in the cytosol. cellobiose glucohydrolase (EC 3.2.1.21), encoded by KMAKEL_01810 or KMAKEL_02920.
- H2O + alpha-Methyl-D-glucoside <=> D-Glucose + Methanol in the cytosol. beta-glucosidase (methyl-alpha-D-glucoside) (EC 3.2.1.21), encoded by KMAKEL_01810 or KMAKEL_02920.
- H2O + beta-Methylglucoside <=> D-Glucose + Methanol in the cytosol. beta-glucosidase (EC 3.2.1.21), encoded by KMAKEL_01810 or KMAKEL_02920.
- H2O + beta-D-Glucosyl-2-coumarinate => D-Glucose + 2-Coumarinate in the cytosol. beta-D-Glucosyl-2-coumarinate glucohydrolase (EC 3.2.1.21), encoded by KMAKEL_01810 or KMAKEL_02920.
- H2O + D-Glucoside => D-Glucose + ROH in the cytosol. D-Glucoside glucohydrolase (EC 3.2.1.21), encoded by KMAKEL_01810 or KMAKEL_02920.
- H2O + Cyanoglycoside => D-Glucose + Cyanohydrin in the cytosol. Cyanoglycoside glucohydrolase (EC 3.2.1.21), encoded by KMAKEL_01810 or KMAKEL_02920.
- H2O + beta-Cellobiose => 2 beta-D-Glucose in the cytosol. cellobiose glucohydrolase (EC 3.2.1.21), encoded by KMAKEL_01810 or KMAKEL_02920.
- H2O + alpha-Cellobiose => 2 ALPHA-D-GLUCOSE in the cytosol. cellobiose glucohydrolase (EC 3.2.1.21), encoded by KMAKEL_01810 or KMAKEL_02920.
- H2O + Cyanoglycoside => beta-D-Glucose + Cyanohydrin in the cytosol. Cyanoglycoside glucohydrolase (EC 3.2.1.21), encoded by KMAKEL_01810 or KMAKEL_02920.
- H2O + Cyanoglycoside => Cyanohydrin + ALPHA-D-GLUCOSE in the cytosol. Cyanoglycoside glucohydrolase (EC 3.2.1.21), encoded by KMAKEL_01810 or KMAKEL_02920.
- H2O + beta-D-Glucosyl-2-coumarinate => beta-D-Glucose + 2-Coumarinate in the cytosol. beta-D-Glucosyl-2-coumarinate glucohydrolase (EC 3.2.1.21), encoded by KMAKEL_01810 or KMAKEL_02920.
- H2O + beta-D-Glucosyl-2-coumarinate => 2-Coumarinate + ALPHA-D-GLUCOSE in the cytosol. beta-D-Glucosyl-2-coumarinate glucohydrolase (EC 3.2.1.21), encoded by KMAKEL_01810 or KMAKEL_02920.
- H2O + Cellulose => beta-D-Glucose in the cytosol. 1,4-beta-D-Glucan glucohydrolase (EC 3.2.1.21), encoded by KMAKEL_01810 or KMAKEL_02920.
- 499 H2O + Cellulose-e0 => 500 D-Glucose in the extracellular space. Extracellular cellulose degradation (EC 3.2.1.21), encoded by KMAKEL_01810 or KMAKEL_02920.